Histidine metabolism in Acinetobacter baumannii strain 470.1765
Subsystem of iCN718 strain model 470.1765, a genome-scale metabolic model of Acinetobacter baumannii strain 470.1765. It holds 18 reactions and 28 genes.

- ATP C10H12N5O13P3 + 5-Phospho-alpha-D-ribose 1-diphosphate => Diphosphate + 1-(5-Phosphoribosyl)-ATP in the cytosol. ATP phosphoribosyltransferase (EC 2.4.2.17), encoded by ABAYE2593 or ABAYE3132.
- H2O + 1-(5-Phosphoribosyl)-ATP => H+ + Diphosphate + 1-(5-Phosphoribosyl)-AMP in the cytosol. Phosphoribosyl-ATP pyrophosphatase (EC 3.6.1.31), encoded by ABAYE3428.
- H2O + 1-(5-Phosphoribosyl)-AMP => 1-(5-Phosphoribosyl)-5-[(5-phosphoribosylamino)methylideneamino]imidazole-4-carboxamide in the cytosol. Phosphoribosyl-AMP cyclohydrolase (EC 3.5.4.19), encoded by ABAYE3428.
- 1-(5-Phosphoribosyl)-5-[(5-phosphoribosylamino)methylideneamino]imidazole-4-carboxamide => 5-[(5-phospho-1-deoxyribulos-1-ylamino)methylideneamino]-1-(5-phosphoribosyl)imidazole-4-carboxamide in the cytosol. 1-(5-phosphoribosyl)-5-[(5-phosphoribosylamino)methylideneamino)imidazole-4-carboxamide isomerase (EC 5.3.1.16), encoded by ABAYE0250.
- L-Glutamine + 5-[(5-phospho-1-deoxyribulos-1-ylamino)methylideneamino]-1-(5-phosphoribosyl)imidazole-4-carboxamide => 5-Amino-1-(5-Phospho-D-ribosyl)imidazole-4-carboxamide + D-erythro-1-(Imidazol-4-yl)glycerol 3-phosphate + L-Glutamate + H+ in the cytosol. Imidazole-glycerol-3-phosphate synthase (EC 2.4.2.-, 4.1.3.-, 4.3.2.), encoded by ABAYE0243 or ABAYE0253.
- D-erythro-1-(Imidazol-4-yl)glycerol 3-phosphate => H2O + 3-(Imidazol-4-yl)-2-oxopropyl phosphate in the cytosol. Imidazoleglycerol-phosphate dehydratase (EC 4.2.1.19), encoded by ABAYE0254.
- L-Glutamate + 3-(Imidazol-4-yl)-2-oxopropyl phosphate => 2-Oxoglutarate + L-Histidinol phosphate in the cytosol. Histidinol-phosphate transaminase (EC 2.6.1.9), encoded by ABAYE3130.
- H2O + L-Histidinol phosphate => L-Histidinol + Phosphate in the cytosol. Histidinol-phosphatase (EC 3.1.3.15), no gene assigned.
- H2O + L-Histidinol + 2 NAD+ => 3 H+ + L-Histidine + 2 NADH in the cytosol. Histidinol dehydrogenase (EC 1.1.1.23), encoded by ABAYE3131.
- S-Adenosyl-L-methionine + L-Histidine => N pai Methyl L histidine C7H11N3O2 + S-Adenosyl-L-homocysteine + H+ in the cytosol. HnRNP arginine N methyltransferase (EC 2.1.1.-), encoded by ABAYE0624 or ABAYE2481 or ABAYE2566 or ABAYE2771 or ABAYE2871.
- ATP C10H12N5O13P3 + L-Histidine + TRNA(His) => AMP C10H12N5O7P + L-Histidyl-tRNA(His) + Diphosphate in the cytosol. Histidyl-tRNA synthetase (EC 6.1.1.21), encoded by ABAYE3262.
- L-Histidine => Ammonium + Urocanate in the cytosol. Histidase r (EC 4.3.1.3), encoded by ABAYE0076.
- H2O + Urocanate => 4-Imidazolone-5-propanoate in the cytosol. Urocanase (EC 4.2.1.49), encoded by ABAYE0075.
- 4-Imidazolone-5-propanoate + H2O => N-Formimidoyl-L-glutamate + H+ in the cytosol. Imidazolonepropionase (EC 3.5.2, 3.5.2.7), encoded by ABAYE0078.
- N-Formimidoyl-L-glutamate + H2O + H+ => Formamide + L-Glutamate in the cytosol. Formimidoylglutamase (EC 3.5.3.8), encoded by ABAYE0079.
- 2 H+ + L-Histidine <=> CO2 + Histamine extracellular in the cytosol. Histidine decarboxylase (EC 4.1.1.22, 4.1.1.28), encoded by ABAYE1098.
- H2O + Imidazole-4-acetaldehyde + NAD+ => 2 H+ + Imidazole-4-acetate + NADH in the cytosol. Imidazole acetaldeyde dehydrogenase (EC 1.2.1.3), encoded by ABAYE1028 or ABAYE1460 or ABAYE2333 or ABAYE2837.
- 2 Hydantoin-propionate <=> 2 Imidazole-4-acetate + O2 in the cytosol. FBFMO, encoded by ABAYE0129 or ABAYE0435 or ABAYE2606 or ABAYE2614.